Methionine and cysteine metabolism in Clostridium clostridioforme 2 1 49FAA
Subsystem of AGORA2 Clostridium clostridioforme 2 1 49FAA, a genome-scale metabolic model of Clostridium clostridioforme 2 1 49FAA, version 2.01. It holds 20 reactions and 36 genes.

1. S-adenosylhomocysteine nucleosidase reversible (AHCYSNS_r), EC 3.2.2.9
   S-Adenosyl-L-homocysteine + H2O <=> Adenine + S-Ribosyl-L-homocysteine  (cytosol)
   Genes: (HMPREF9467_RS06965 or HMPREF9467_RS18125) and (HMPREF9467_RS06965 or HMPREF9467_RS18125)
   MetaNetX MNXR579

2. S-ribosylhomocysteine cleavage enzyme (RHCCE), EC 4.4.1.21
   S-Ribosyl-L-homocysteine => 4,5-dihydroxy-2,3-pentanedione + L-homocysteine  (cytosol)
   Genes: HMPREF9467_RS13245
   MetaNetX MNXR4623

3. O-Acetyl-L-homoserine acetate-lyase (AHSERL3), EC 2.5.1.49
   O-Acetyl-L-homoserine + Reduced thioredoxin + thiosulfate(2-) <=> Acetate + H+ + L-homocysteine + Sulfite + Oxidized thioredoxin  (cytosol)
   Genes: HMPREF9467_RS22225 or HMPREF9467_RS23220 or HMPREF9467_RS26230 or HMPREF9467_RS06300
   MetaNetX MNXR93985

4. cysteine synthase (Thiosulfate) (CYSS3r), EC 2.5.1.47
   O-Acetyl-L-serine + Reduced thioredoxin + thiosulfate(2-) <=> Acetate + L-cysteine + H+ + Sulfite + Oxidized thioredoxin  (cytosol)
   Genes: HMPREF9467_RS22135
   MetaNetX MNXR82091

5. Cysteine Desulfhydrase (CYSDS), EC 4.4.1.1
   L-cysteine + H2O => Hydrogen sulfide + Ammonium + Pyruvate  (cytosol)
   Genes: HMPREF9467_RS16320 or HMPREF9467_RS08895 or HMPREF9467_RS09330 or HMPREF9467_RS07705 or HMPREF9467_RS23130
   MetaNetX MNXR82085

6. O-acetylhomoserine (thiol)-lyase (AHSERL2), EC 2.5.1.49
   O-Acetyl-L-homoserine + Hydrogen sulfide => Acetate + H+ + L-homocysteine  (cytosol)
   Genes: 742735.4.1267.peg or 742735.4.4643.peg or 742735.4.4860.peg or 742735.4.5480.peg
   MetaNetX MNXR30666

7. Cystathionine Beta-Synthase (CYSTS), EC 4.2.1.22
   L-homocysteine + L-serine => L-cystathionine + H2O  (cytosol)
   Genes: 742735.4.4621_5.peg
   Rhea 10115; KEGG R01290; MetaNetX MNXR97019

8. cystathionine b-lyase (CYSTL), EC 4.4.1.8
   L-cystathionine + H2O => L-homocysteine + Ammonium + Pyruvate  (cytosol)
   Genes: 742735.4.4838_18.peg
   MetaNetX MNXR93712

9. Methionine Synthase (METS), EC 2.1.1.13
   5-Methyltetrahydrofolate + L-homocysteine => H+ + L-methionine + 5,6,7,8-Tetrahydrofolate  (cytosol)
   Genes: 742735.4.3488.peg
   Rhea 11175; KEGG R00946; MetaNetX MNXR101481

10. Methionine Adenosyltransferase (METAT), EC 2.5.1.6
   ATP + H2O + L-methionine => S-Adenosyl-L-methionine + phosphate + Diphosphate  (cytosol)
   Genes: HMPREF9467_RS18000 or HMPREF9467_RS23325
   Rhea 21083; KEGG R00177; MetaNetX MNXR101407

11. S-adenosyl-L-methionine:S-adenosyl-L-methionine 3-amino-3-carboxypropyltransferase (AMTH3A3CPT)
   3 S-Adenosyl-L-methionine <=> 3 5-Methylthioadenosine + 4 H+ + Nicotianamine  (cytosol)
   Genes: HMPREF9467_RS22135

12. L-methionine-S-oxide reductase, reversible (METSOXR1r), EC 1.8.4.13, 1.8.4.14
   L-Methionine Sulfoxide + Reduced thioredoxin <=> H2O + L-methionine + Oxidized thioredoxin  (cytosol)
   Genes: HMPREF9467_RS24815
   MetaNetX MNXR83306

13. 3-sulfolactate bisulfite-lyase (SLBSL)
   3-Sulfolactate <=> H+ + Pyruvate + Sulfite  (cytosol)
   Genes: WP_002564519.1 or HMPREF9467_RS06510

14. cysteine synthase (CYSS), EC 2.5.1.47
   O-Acetyl-L-serine + Hydrogen sulfide => Acetate + L-cysteine + H+  (cytosol)
   Genes: 742735.4.4621_5.peg
   MetaNetX MNXR30965

15. O-succinylhomoserine lyase (H2S), irreversible (SHSL2), EC 4.2.99.9
   Hydrogen sulfide + O-Succinyl-L-homoserine => H+ + L-homocysteine + Succinate  (cytosol)
   Genes: HMPREF9467_RS22225 or HMPREF9467_RS23220 or HMPREF9467_RS26230 or HMPREF9467_RS06300
   MetaNetX MNXR32404

16. 2-Hydroxy-3-keto-5-methylthiopentenyl-1-phosphate isomerase (HKMPPI), EC 5.3.2.5
   2-Hydroxy-3-keto-5-methylthiopentenyl-1-phosphate => 2,3-diketo-5-methylthio-1-phosphopentane  (cytosol)
   Genes: HMPREF9467_RS24375 or WP_002587489.1
   MetaNetX MNXR20759

17. homoserine O-succinyltransferase (HSST), EC 2.3.1.46
   L-homoserine + Succinyl-CoA => CoA + O-Succinyl-L-homoserine  (cytosol)
   Genes: 742735.4.556.peg
   MetaNetX MNXR3051

18. 3-Mercaptolactate:NAD+ Oxidoreductase (MCLOR), EC 1.1.1.27
   3-Mercaptolactate + NAD+ <=> H+ + 3-mercaptopyruvate + NADH  (cytosol)
   Genes: WP_002586331.1 or HMPREF9467_RS11315
   MetaNetX MNXR69411

19. Serine acetyltransferase (EC 2.3.1.30) (SERATi)
   Acetyl-CoA + L-serine => O-Acetyl-L-serine + CoA  (cytosol)
   Genes: 742735.4.1633_1.peg or 742735.4.2153_4.peg or 742735.4.5130_4.peg
   MetaNetX MNXR4808

20. L-Serine Ammonia-Lyase Ec:4.3.1.17 (r0060)
   L-serine => Ammonium + Pyruvate  (cytosol)
   Genes: (HMPREF9467_RS23740 or HMPREF9467_RS03335) and HMPREF9467_RS03330
   MetaNetX MNXR84190

Genes: HMPREF9467_RS06965, HMPREF9467_RS18125, 742735.4.1267.peg, 742735.4.4643.peg, 742735.4.4860.peg, 742735.4.5480.peg, HMPREF9467_RS22225, HMPREF9467_RS23220, HMPREF9467_RS26230, HMPREF9467_RS06300, HMPREF9467_RS22135, HMPREF9467_RS16320, HMPREF9467_RS08895, HMPREF9467_RS09330, HMPREF9467_RS07705, HMPREF9467_RS23130, 742735.4.4621_5.peg, 742735.4.4838_18.peg, HMPREF9467_RS24375, WP_002587489.1, 742735.4.556.peg, WP_002586331.1, HMPREF9467_RS11315, HMPREF9467_RS18000, HMPREF9467_RS23325, 742735.4.3488.peg, HMPREF9467_RS24815, HMPREF9467_RS13245, 742735.4.1633_1.peg, 742735.4.2153_4.peg, 742735.4.5130_4.peg, WP_002564519.1, HMPREF9467_RS06510, HMPREF9467_RS23740, HMPREF9467_RS03335, HMPREF9467_RS03330